Transport in an organism or community that the file does not name
Subsystem of NP_bin_67_pep (JianfengLiu1/Biohydrogen_GEMs_iMeta), a genome-scale metabolic model of an organism or community that the file does not name. It holds 77 reactions and 46 genes.
The model file names no subsystems; reactions are grouped by the subsystem or pathway that their identifiers have in BiGG, VMH, KEGG or MetaCyc, so a group may be only a fragment of its pathway.

reaction | equation | compartment | EC | gene rule | PMID
2PGLYCt6: 2 Phosphoglycolate transport inout via proton symport | 2-Phosphoglycolate [extracellular space] + H+ [extracellular space] <-> 2-Phosphoglycolate [cytosol] + H+ [cytosol] | several | - | - | -
ADNt2: Adenosine transport in via proton symport | Adenosine [extracellular space] + H+ [extracellular space] -> Adenosine [cytosol] + H+ [cytosol] | several | - | - | -
ALAabc: L-alanine transport via ABC system | L-Alanine [extracellular space] + ATP [cytosol] + H2O [cytosol] -> ADP [cytosol] + L-Alanine [cytosol] + H+ [cytosol] + Phosphate [cytosol] | several | - | NP_bin_67_GM000383 or NP_bin_67_GM000384 | -
ARBabc: L-arabinose transport via ABC system | L-Arabinose [extracellular space] + ATP [cytosol] + H2O [cytosol] -> ADP [cytosol] + L-Arabinose [cytosol] + H+ [cytosol] + Phosphate [cytosol] | several | 3.6.3.17 | NP_bin_67_GM000199 and NP_bin_67_GM001030 | -
ARBt2r: L-arabinose transport via proton symport | L-Arabinose [extracellular space] + H+ [extracellular space] -> L-Arabinose [cytosol] + H+ [cytosol] | several | - | NP_bin_67_GM001030 | -
ASPabc: L-aspartate transport via ABC system | L-Aspartate [extracellular space] + ATP [cytosol] + H2O [cytosol] -> ADP [cytosol] + L-Aspartate [cytosol] + H+ [cytosol] + Phosphate [cytosol] | several | 3.6.3.21 | NP_bin_67_GM000383 or NP_bin_67_GM000384 or (NP_bin_67_GM000383 and NP_bin_67_GM000384) | -
CA2abc1: Calcium efflux  via ABC system | ATP [cytosol] + Calcium [cytosol] + H2O [cytosol] -> ADP [cytosol] + Calcium [extracellular space] + H+ [cytosol] + Phosphate [cytosol] | several | 3.6.3.8 | NP_bin_67_GM000594 | -
CD2abc1: Cadmium transport out via ABC system | ATP [cytosol] + Cadmium [cytosol] + H2O [cytosol] -> ADP [cytosol] + Cadmium [extracellular space] + H+ [cytosol] + Phosphate [cytosol] | several | 3.6.3.3, 3.6.3.46 | NP_bin_67_GM000480 | -
CHLabc: Choline transport via ABC system | ATP [cytosol] + Choline [extracellular space] + H2O [cytosol] -> ADP [cytosol] + Choline [cytosol] + H+ [cytosol] + Phosphate [cytosol] | several | - | NP_bin_67_GM000498 | -
CSNt2: Cytosine transport in via proton symport | Cytosine [extracellular space] + H+ [extracellular space] -> Cytosine [cytosol] + H+ [cytosol] | several | - | - | -
CYSabc: L-cysteine transport via ABC system | ATP [cytosol] + L-Cysteine [extracellular space] + H2O [cytosol] -> ADP [cytosol] + L-Cysteine [cytosol] + H+ [cytosol] + Phosphate [cytosol] | several | 3.6.3.21 | NP_bin_67_GM000383 or NP_bin_67_GM000384 | -
Cuabc: Copper transport via ABC system | ATP [cytosol] + Copper [extracellular space] + H2O [cytosol] -> ADP [cytosol] + Copper [cytosol] + H+ [cytosol] + Phosphate [cytosol] | several | 3.6.3.4 | NP_bin_67_GM001420 | -
DEXTRINt2: Dextrin transport in via proton symport | Dextrin [extracellular space] + H+ [extracellular space] -> Dextrin [cytosol] + H+ [cytosol] | several | - | - | -
DIPEPabc1: Dipeptide transport via ABC system  ala asp | Ala L asp L [extracellular space] + ATP [cytosol] + H2O [cytosol] -> ADP [cytosol] + Ala L asp L [cytosol] + H+ [cytosol] + Phosphate [cytosol] | several | - | NP_bin_67_GM001582 and NP_bin_67_GM001583 and NP_bin_67_GM001584 and NP_bin_67_GM001586 | -
DIPEPabc10: Dipeptide transport via ABC system  gly glu | ATP [cytosol] + Gly glu L [extracellular space] + H2O [cytosol] -> ADP [cytosol] + Gly glu L [cytosol] + H+ [cytosol] + Phosphate [cytosol] | several | - | NP_bin_67_GM001582 and NP_bin_67_GM001583 and NP_bin_67_GM001584 and NP_bin_67_GM001586 | -
DIPEPabc12: Dipeptide transport via ABC system  met ala | ATP [cytosol] + H2O [cytosol] + Met L ala L C8H16N2O3S [extracellular space] -> ADP [cytosol] + H+ [cytosol] + Met L ala L C8H16N2O3S [cytosol] + Phosphate [cytosol] | several | - | NP_bin_67_GM001582 and NP_bin_67_GM001583 and NP_bin_67_GM001584 and NP_bin_67_GM001586 | -
DIPEPabc13: Dipeptide transport via ABC system  gly asp | ATP [cytosol] + Gly asp L [extracellular space] + H2O [cytosol] -> ADP [cytosol] + Gly asp L [cytosol] + H+ [cytosol] + Phosphate [cytosol] | several | - | NP_bin_67_GM001582 and NP_bin_67_GM001583 and NP_bin_67_GM001584 and NP_bin_67_GM001586 | -
DIPEPabc14: Dipeptide transport via ABC system  gly pro L | ATP [cytosol] + Gly pro L C7H12N2O3 [extracellular space] + H2O [cytosol] -> ADP [cytosol] + Gly pro L C7H12N2O3 [cytosol] + H+ [cytosol] + Phosphate [cytosol] | several | - | NP_bin_67_GM001582 and NP_bin_67_GM001583 and NP_bin_67_GM001584 and NP_bin_67_GM001586 | -
DIPEPabc15: Dipeptide transport via ABC system  cgly | ATP [cytosol] + Cys Gly [extracellular space] + H2O [cytosol] -> ADP [cytosol] + Cys Gly [cytosol] + H+ [cytosol] + Phosphate [cytosol] | several | - | NP_bin_67_GM001582 and NP_bin_67_GM001583 and NP_bin_67_GM001584 and NP_bin_67_GM001586 | -
DIPEPabc3: Dipeptide transport via ABC system  ala glu | Ala L glu L [extracellular space] + ATP [cytosol] + H2O [cytosol] -> ADP [cytosol] + Ala L glu L [cytosol] + H+ [cytosol] + Phosphate [cytosol] | several | - | NP_bin_67_GM001582 and NP_bin_67_GM001583 and NP_bin_67_GM001584 and NP_bin_67_GM001586 | -
DIPEPabc8: Dipeptide transport via ABC system  gly asn | ATP [cytosol] + Gly asn L [extracellular space] + H2O [cytosol] -> ADP [cytosol] + Gly asn L [cytosol] + H+ [cytosol] + Phosphate [cytosol] | several | - | NP_bin_67_GM001582 and NP_bin_67_GM001583 and NP_bin_67_GM001584 and NP_bin_67_GM001586 | -
FE2abc: Iron (II) transport via ABC system | ATP [cytosol] + Fe2+ [extracellular space] + H2O [cytosol] -> ADP [cytosol] + Fe2+ [cytosol] + H+ [cytosol] + Phosphate [cytosol] | several | - | NP_bin_67_GM000984 or NP_bin_67_GM001602 | -
FE3DCITabc: Iron transport from ferric-dicitrate via ABC system | ATP [cytosol] + Fe(III)dicitrate [extracellular space] + H2O [cytosol] -> ADP [cytosol] + 2 Citrate [cytosol] + Iron (Fe3+) [cytosol] + H+ [cytosol] + Phosphate [cytosol] | several | - | - | -
FE3abc: Iron (III) transport via ABC system | ATP [cytosol] + Iron (Fe3+) [extracellular space] + H2O [cytosol] -> ADP [cytosol] + Iron (Fe3+) [cytosol] + H+ [cytosol] + Phosphate [cytosol] | several | 3.6.3.30 | NP_bin_67_GM000498 | -
FRUpts: D-fructose transport via PEP:Pyr PTS | D-Fructose [extracellular space] + Phosphoenolpyruvate [cytosol] -> D-Fructose 1-phosphate [cytosol] + Pyruvate [cytosol] | several | - | - | -
GALt2: D galactose transport in via proton symport | D-Galactose [extracellular space] + H+ [extracellular space] -> D-Galactose [cytosol] + H+ [cytosol] | several | - | NP_bin_67_GM000668 | -
GLCNt2r: D-gluconate transport via proton symport, reversible | D-Gluconate [extracellular space] + H+ [extracellular space] -> D-Gluconate [cytosol] + H+ [cytosol] | several | - | NP_bin_67_GM001766 | -
GLCabc: D-glucose transport via ABC system | ATP [cytosol] + D-Glucose [extracellular space] + H2O [cytosol] -> ADP [cytosol] + D-Glucose [cytosol] + H+ [cytosol] + Phosphate [cytosol] | several | 3.6.3.17 | NP_bin_67_GM000520 or NP_bin_67_GM000756 | -
GLNabc: L-glutamine transport via ABC system | ATP [cytosol] + L-Glutamine [extracellular space] + H2O [cytosol] -> ADP [cytosol] + L-Glutamine [cytosol] + H+ [cytosol] + Phosphate [cytosol] | several | 3.6.3.21 | NP_bin_67_GM000383 or NP_bin_67_GM000384 or NP_bin_67_GM001256 | -
GLUCAN2abc: Glucan transport via ATP transporter | ATP [cytosol] + Beta-1,3/1,4-glucan (Barley, n=6, Glc beta1->3,4 Glc) [extracellular space] + H2O [cytosol] -> ADP [cytosol] + Beta-1,3/1,4-glucan (Barley, n=6, Glc beta1->3,4 Glc) [cytosol] + H+ [cytosol] + Phosphate [cytosol] | several | - | - | -
GLUCANabc: Glucan transport via ATP transporter | ATP [cytosol] + Beta-1,3/1,4-glucan (Barley, n=4, Glc beta1->3,4 Glc) [extracellular space] + H2O [cytosol] -> ADP [cytosol] + Beta-1,3/1,4-glucan (Barley, n=4, Glc beta1->3,4 Glc) [cytosol] + H+ [cytosol] + Phosphate [cytosol] | several | - | - | -
GLUabc: L-glutamate transport via ABC system | ATP [cytosol] + L-Glutamate [extracellular space] + H2O [cytosol] -> ADP [cytosol] + L-Glutamate [cytosol] + H+ [cytosol] + Phosphate [cytosol] | several | 3.6.3.21 | NP_bin_67_GM000383 or NP_bin_67_GM000384 or (NP_bin_67_GM000383 and NP_bin_67_GM000384) | -
GLYBabc: Glycine betaine transport via ABC system | ATP [cytosol] + Glycine betaine [extracellular space] + H2O [cytosol] -> ADP [cytosol] + Glycine betaine [cytosol] + H+ [cytosol] + Phosphate [cytosol] | several | - | NP_bin_67_GM000498 | -
GLYC3Pabc: Sn-Glycerol 3-phosphate transport via ABC system | ATP [cytosol] + Glycerol 3-phosphate [extracellular space] + H2O [cytosol] -> ADP [cytosol] + Glycerol 3-phosphate [cytosol] + H+ [cytosol] + Phosphate [cytosol] | several | 3.6.3.20 | NP_bin_67_GM000756 or (NP_bin_67_GM000520 and NP_bin_67_GM000756) | -
GTHRDt2_1: Glutathione transport | ATP [cytosol] + Reduced glutathione [extracellular space] + H2O [cytosol] -> ADP [cytosol] + Reduced glutathione [cytosol] + H+ [cytosol] + Phosphate [cytosol] | several | - | NP_bin_67_GM000383 | -
H2St1: H2s transport (diffusion) | Hydrogen sulfide [cytosol] <-> Hydrogen sulfide [extracellular space] | several | - | none (spontaneous) | -
HISabc: L-histidine transport via ABC system | ATP [cytosol] + H2O [cytosol] + L-Histidine [extracellular space] -> ADP [cytosol] + H+ [cytosol] + L-Histidine [cytosol] + Phosphate [cytosol] | several | 3.6.3.21 | NP_bin_67_GM000383 or NP_bin_67_GM000384 | -
ILEabc: L-isoleucine transport via ABC system | ATP [cytosol] + H2O [cytosol] + L-Isoleucine [extracellular space] -> ADP [cytosol] + H+ [cytosol] + L-Isoleucine [cytosol] + Phosphate [cytosol] | several | - | NP_bin_67_GM000383 or NP_bin_67_GM000384 | -
INSTabc: Inositol transport in via ABC transport | ATP [cytosol] + H2O [cytosol] + Myo-Inositol [extracellular space] -> ADP [cytosol] + H+ [cytosol] + Myo-Inositol [cytosol] + Phosphate [cytosol] | several | - | NP_bin_67_GM000519 | -
LCTSabc: Lactose transport via ABC system (import) | ATP [cytosol] + H2O [cytosol] + Lactose [extracellular space] -> ADP [cytosol] + H+ [cytosol] + Lactose [cytosol] + Phosphate [cytosol] | several | - | NP_bin_67_GM000991 and NP_bin_67_GM001030 and NP_bin_67_GM001709 | -
LEUabc: L-leucine transport via ABC system | ATP [cytosol] + H2O [cytosol] + L-Leucine [extracellular space] -> ADP [cytosol] + H+ [cytosol] + L-Leucine [cytosol] + Phosphate [cytosol] | several | - | NP_bin_67_GM000383 or NP_bin_67_GM000384 | -
LMN2abc: Laminoribiose transport via ABC-transporter | ATP [cytosol] + H2O [cytosol] + Laminaribiose [extracellular space] -> ADP [cytosol] + H+ [cytosol] + Laminaribiose [cytosol] + Phosphate [cytosol] | several | - | - | -
MALTHPabc | ATP [cytosol] + H2O [cytosol] + Maltoheptaose [extracellular space] -> ADP [cytosol] + H+ [cytosol] + Maltoheptaose [cytosol] + Phosphate [cytosol] | several | - | NP_bin_67_GM000520 | -
MALTHXabc: Maltohexaose transport via ABC system | ATP [cytosol] + H2O [cytosol] + Maltohexaose [extracellular space] -> ADP [cytosol] + H+ [cytosol] + Maltohexaose [cytosol] + Phosphate [cytosol] | several | - | NP_bin_67_GM000520 and NP_bin_67_GM001258 | -
MALTTRabc: Maltotriose transport via ABC system | ATP [cytosol] + H2O [cytosol] + Maltotriose [extracellular space] -> ADP [cytosol] + H+ [cytosol] + Maltotriose [cytosol] + Phosphate [cytosol] | several | 3.6.3 | NP_bin_67_GM000520 and NP_bin_67_GM001258 | -
MALTabc: Maltose transport via ABC system | ATP [cytosol] + H2O [cytosol] + Maltose [extracellular space] -> ADP [cytosol] + H+ [cytosol] + Maltose [cytosol] + Phosphate [cytosol] | several | 3.6.3.19 | NP_bin_67_GM000226 or NP_bin_67_GM000520 or NP_bin_67_GM000756 or NP_bin_67_GM001258 or (NP_bin_67_GM000513 and NP_bin_67_GM001272) | -
METDabc: D-methionine transport via ABC system | ATP [cytosol] + H2O [cytosol] + D-Methionine [extracellular space] -> ADP [cytosol] + H+ [cytosol] + D-Methionine [cytosol] + Phosphate [cytosol] | several | - | NP_bin_67_GM001596 or (NP_bin_67_GM001596 and NP_bin_67_GM001597) or (NP_bin_67_GM001596 and NP_bin_67_GM001597 and NP_bin_67_GM001598) | -
METabc: L-methionine transport via ABC system | ATP [cytosol] + H2O [cytosol] + L-Methionine [extracellular space] -> ADP [cytosol] + H+ [cytosol] + L-Methionine [cytosol] + Phosphate [cytosol] | several | - | NP_bin_67_GM000383 or NP_bin_67_GM000384 or NP_bin_67_GM001596 or NP_bin_67_GM001597 or (NP_bin_67_GM001596 and NP_bin_67_GM001597) | -
MGt5: Magnesium transport in/out via permease (no H+) | Magnesium [cytosol] <-> Magnesium [extracellular space] | several | - | NP_bin_67_GM000419 or NP_bin_67_GM000883 | -
MNt2: Manganese transport in via proton symport | H+ [extracellular space] + Manganese [extracellular space] -> H+ [cytosol] + Manganese [cytosol] | several | - | - | -
NO3t7: Nitrate transport in via nitrite antiport | Nitrite [cytosol] + Nitrate [extracellular space] -> Nitrite [extracellular space] + Nitrate [cytosol] | several | - | - | -
PPANA: Inorganic diphosphatase (sodium translocation) | H2O [cytosol] + Sodium [cytosol] + Diphosphate [cytosol] -> H+ [cytosol] + Sodium [extracellular space] + 2 Phosphate [cytosol] | several | - | NP_bin_67_GM000968 | -
PROHISGLUtr: Tripeptide Opp3 transport | ATP [cytosol] + H2O [cytosol] + Proline-histidine-glutamine tripeptide [extracellular space] -> ADP [cytosol] + H+ [cytosol] + Phosphate [cytosol] + Proline-histidine-glutamine tripeptide [cytosol] | several | - | NP_bin_67_GM001583 and NP_bin_67_GM001584 and NP_bin_67_GM001585 | -
PROabc: L-proline transport via ABC system | ATP [cytosol] + H2O [cytosol] + L-Proline [extracellular space] -> ADP [cytosol] + H+ [cytosol] + Phosphate [cytosol] + L-Proline [cytosol] | several | - | NP_bin_67_GM000383 or NP_bin_67_GM000384 | -
PTRCabc: Putrescine transport via ABC system | ATP [cytosol] + H2O [cytosol] + Putrescine [extracellular space] -> ADP [cytosol] + H+ [cytosol] + Phosphate [cytosol] + Putrescine [cytosol] | several | 3.6.3.31 | NP_bin_67_GM000196 or (NP_bin_67_GM000195 and NP_bin_67_GM000196 and NP_bin_67_GM000197) | -
RIBFLVt2: Riboflavin transport in via proton symport | H+ [extracellular space] + Riboflavin C17H20N4O6 [extracellular space] -> H+ [cytosol] + Riboflavin C17H20N4O6 [cytosol] | several | - | - | -
RMNabc: L-rhamnose transport (ATP-dependent) | ATP [cytosol] + H2O [cytosol] + L-Rhamnose [extracellular space] -> ADP [cytosol] + H+ [cytosol] + Phosphate [cytosol] + L-Rhamnose [cytosol] | several | - | NP_bin_67_GM001584 and NP_bin_67_GM001585 | -
SERGLUGLNtr: Tripeptide transport | ATP [cytosol] + H2O [cytosol] + Serine-glutamine-glycine tripeptide [extracellular space] -> ADP [cytosol] + H+ [cytosol] + Phosphate [cytosol] + Serine-glutamine-glycine tripeptide [cytosol] | several | - | NP_bin_67_GM001583 and NP_bin_67_GM001584 and NP_bin_67_GM001585 | -
SPMDabc: Spermidine transport via ABC system | ATP [cytosol] + H2O [cytosol] + Spermidine [extracellular space] -> ADP [cytosol] + H+ [cytosol] + Phosphate [cytosol] + Spermidine [cytosol] | several | 3.6.3.31 | NP_bin_67_GM000196 or (NP_bin_67_GM000195 and NP_bin_67_GM000196 and NP_bin_67_GM000197) | -
TAURabc: Taurine transport via ABC system | ATP [cytosol] + H2O [cytosol] + Taurine [extracellular space] -> ADP [cytosol] + H+ [cytosol] + Phosphate [cytosol] + Taurine [cytosol] | several | 3.6.3.36 | NP_bin_67_GM001864 | -
VALabc: L-valine transport via ABC system | ATP [cytosol] + H2O [cytosol] + L-Valine [extracellular space] -> ADP [cytosol] + H+ [cytosol] + Phosphate [cytosol] + L-Valine [cytosol] | several | - | NP_bin_67_GM000383 or NP_bin_67_GM000384 | -
XYL3abc: Xylotriose ABC transport | ATP [cytosol] + H2O [cytosol] + Xylotriose [extracellular space] -> ADP [cytosol] + H+ [cytosol] + Phosphate [cytosol] + Xylotriose [cytosol] | several | - | - | -
XYLANabc: Oligo-xylan ABC transport | ATP [cytosol] + H2O [cytosol] + Xylan (4 backbone units, 1 glcur side chain) [extracellular space] -> ADP [cytosol] + H+ [cytosol] + Phosphate [cytosol] + Xylan (4 backbone units, 1 glcur side chain) [cytosol] | several | - | NP_bin_67_GM001585 | -
XYLBabc: Xylobiose ABC transport | ATP [cytosol] + H2O [cytosol] + Xylobiose [extracellular space] -> ADP [cytosol] + H+ [cytosol] + Phosphate [cytosol] + Xylobiose [cytosol] | several | - | - | -
XYLabc: D-xylose transport via ABC system | ATP [cytosol] + H2O [cytosol] + D-Xylose [extracellular space] -> ADP [cytosol] + H+ [cytosol] + Phosphate [cytosol] + D-Xylose [cytosol] | several | - | NP_bin_67_GM000336 or NP_bin_67_GM001585 | -
XYLt2: D-xylose transport in via proton symport | H+ [extracellular space] + D-Xylose [extracellular space] -> H+ [cytosol] + D-Xylose [cytosol] | several | - | NP_bin_67_GM001030 | -
ACTNabc: Acetoin transport via ABC system | R Acetoin [extracellular space] + ATP [cytosol] + H2O [cytosol] -> R Acetoin [cytosol] + ADP [cytosol] + H+ [cytosol] + Phosphate [cytosol] | several | - | NP_bin_67_GM000269 or (NP_bin_67_GM000794 and NP_bin_67_GM001004) | -
ACTNabc1: Acetoin efflux  via ABC system | R Acetoin [cytosol] + ATP [cytosol] + H2O [cytosol] -> R Acetoin [extracellular space] + ADP [cytosol] + H+ [cytosol] + Phosphate [cytosol] | several | - | NP_bin_67_GM000794 and NP_bin_67_GM001004 | -
COBALTt5: Cobalt (Co+2) transport via diffusion (extracellular to cytoplasm) | Co2+ [cytosol] <-> Co2+ [extracellular space] | several | - | NP_bin_67_GM000419 | -
COabc: Cobalt transport via ABC system | ATP [cytosol] + Co2+ [extracellular space] + H2O [cytosol] -> ADP [cytosol] + Co2+ [cytosol] + H+ [cytosol] + Phosphate [cytosol] | several | - | NP_bin_67_GM000926 and NP_bin_67_GM000927 and NP_bin_67_GM000929 | -
RIBabc: D-ribose transport via ABC system | ATP [cytosol] + H2O [cytosol] + D-Ribose [extracellular space] -> ADP [cytosol] + H+ [cytosol] + Phosphate [cytosol] + D-Ribose [cytosol] | several | 3.6.3.17 | NP_bin_67_GM000011 or NP_bin_67_GM000036 or NP_bin_67_GM000336 or NP_bin_67_GM000520 or NP_bin_67_GM000756 | -
RIBabc1: D ribose transport out via ABC system | ATP [cytosol] + H2O [cytosol] + D-Ribose [cytosol] -> ADP [cytosol] + H+ [cytosol] + Phosphate [cytosol] + D-Ribose [extracellular space] | several | - | NP_bin_67_GM000036 | -
ZN2t4: Zinc transport out via antiport | H+ [extracellular space] + Potassium [extracellular space] + Zinc [cytosol] -> H+ [cytosol] + Potassium [cytosol] + Zinc [extracellular space] | several | - | - | -
ZNabc: Zinc transport via ABC system | ATP [cytosol] + H2O [cytosol] + Zinc [extracellular space] -> ADP [cytosol] + H+ [cytosol] + Phosphate [cytosol] + Zinc [cytosol] | several | 3.6.3.5 | NP_bin_67_GM000480 | -
Boundary reactions, extracellular space, both ways: Coenzyme A; Chloride.
Boundary reactions, extracellular space, leaves the system: Folate.

Genes: NP_bin_67_GM000269, NP_bin_67_GM000794, NP_bin_67_GM001004, NP_bin_67_GM000383, NP_bin_67_GM000384, NP_bin_67_GM000199, NP_bin_67_GM001030, NP_bin_67_GM000594, NP_bin_67_GM000480, NP_bin_67_GM000498, NP_bin_67_GM000419, NP_bin_67_GM000926, NP_bin_67_GM000927, NP_bin_67_GM000929, NP_bin_67_GM001420, NP_bin_67_GM001582, NP_bin_67_GM001583, NP_bin_67_GM001584, NP_bin_67_GM001586, NP_bin_67_GM000984, NP_bin_67_GM001602, NP_bin_67_GM000668, NP_bin_67_GM001766, NP_bin_67_GM000520, NP_bin_67_GM000756, NP_bin_67_GM001256, NP_bin_67_GM000519, NP_bin_67_GM000991, NP_bin_67_GM001709, NP_bin_67_GM001258, NP_bin_67_GM000226, NP_bin_67_GM000513, NP_bin_67_GM001272, NP_bin_67_GM001596, NP_bin_67_GM001597, NP_bin_67_GM001598, NP_bin_67_GM000883, NP_bin_67_GM000968, NP_bin_67_GM001585, NP_bin_67_GM000196, NP_bin_67_GM000195, NP_bin_67_GM000197, NP_bin_67_GM000011, NP_bin_67_GM000036, NP_bin_67_GM000336, NP_bin_67_GM001864